Path2Models BMID000000142453: Aflatoxin biosynthesis
Organism: Alteromonas macleodii (strain Black Sea 11)
1 reaction and 4 genes.
The model assigns no subsystems; reactions are grouped by the KEGG pathway of their KEGG reaction, so a group may be only a fragment of its pathway. Arrows are two-way because the pipeline did not curate directions.

1. Acetyl-CoA:carbon-dioxide ligase (ADP-forming), EC 6.4.1.2
   H(+) + malonyl-CoA(5-) + ADP + phosphate ⇌ acetyl-CoA(4-) + ATP + bicarbonate  (intracellular)
   Genes: AMBLS11_04630 or AMBLS11_11480 or AMBLS11_18075 or AMBLS11_18080

Genes: AMBLS11_04630, AMBLS11_11480, AMBLS11_18075, AMBLS11_18080